# Vitamin B6 metabolism - Rhizobium leguminosarum bv. trifolii WSM1689
KEGG pathway rlb00750
Organism: Rhizobium leguminosarum bv. trifolii WSM1689 (Prokaryotes > Bacteria > Alphaproteobacteria > Rhizobium)
The steps and any description are KEGG's general ones. This genome's genes are matched to them by orthology.
Class: Metabolism > Metabolism of cofactors and vitamins

## Pyridoxal phosphate biosynthesis, erythrose-4P => pyridoxal-P (module M00124, partly present)
1) D-Erythrose 4-phosphate <=> 4-Phospho-D-erythronate. Reaction R01825. No gene is listed for this step.
2) 4-Phospho-D-erythronate <=> 2-Oxo-3-hydroxy-4-phosphobutanoate. Reaction R04210. No gene is listed for this step.
3) 2-Oxo-3-hydroxy-4-phosphobutanoate <=> O-Phospho-4-hydroxy-L-threonine. O-Phospho-4-hydroxy-L-threonine + 2-Oxoglutarate <=> 2-Oxo-3-hydroxy-4-phosphobutanoate + L-Glutamate (R05085, EC 2.6.1.52). Catalysed by phosphoserine aminotransferase: RLEG3_28480.
4) O-Phospho-4-hydroxy-L-threonine => 2-Amino-3-oxo-4-phosphonooxybutyrate. O-Phospho-4-hydroxy-L-threonine + NAD+ <=> 2-Amino-3-oxo-4-phosphonooxybutyrate + NADH + H+ (R05681, EC 1.1.1.262). Catalysed by 4-hydroxythreonine-4-phosphate dehydrogenase: pdxA (RLEG3_16420).
5) 2-Amino-3-oxo-4-phosphonooxybutyrate => 3-Amino-2-oxopropyl phosphate. 2-Amino-3-oxo-4-phosphonooxybutyrate <=> 3-Amino-2-oxopropyl phosphate + CO2 (R07406, EC 1.1.1.262). Catalysed by 4-hydroxythreonine-4-phosphate dehydrogenase: pdxA.
6) 3-Amino-2-oxopropyl phosphate => Pyridoxine phosphate. 3-Amino-2-oxopropyl phosphate + 1-Deoxy-D-xylulose 5-phosphate <=> Pyridoxine phosphate + Orthophosphate + 2 H2O (R05838, EC 2.6.99.2). Catalysed by pyridoxine 5-phosphate synthase: RLEG3_24390.
7) Pyridoxine phosphate => Pyridoxal phosphate. Pyridoxine phosphate + Oxygen <=> Hydrogen peroxide + Pyridoxal phosphate (R00278, EC 1.4.3.5). Catalysed by pyridoxamine 5'-phosphate oxidase: RLEG3_13375.

## Further reactions
* O-Phospho-4-hydroxy-L-threonine => 4-Hydroxy-L-threonine. O-Phospho-4-hydroxy-L-threonine + H2O <=> 4-Hydroxy-L-threonine + Orthophosphate (R05086, EC 4.2.3.1). Catalysed by threonine synthase: RLEG3_13600.
* Pyridoxine <=> Pyridoxal. Pyridoxine + NADP+ <=> Pyridoxal + NADPH + H+ (R01708, EC 1.1.1.65). Catalysed by pyridoxine 4-dehydrogenase: RLEG3_01865, RLEG3_10500.
* Pyridoxal => Pyridoxal phosphate. ATP + Pyridoxal <=> ADP + Pyridoxal phosphate (R00174, EC 2.7.1.35). Catalysed by pyridoxine kinase: RLEG3_32150.
* Pyridoxine <=> Pyridoxal. Pyridoxine + Oxygen <=> Pyridoxal + Hydrogen peroxide (R01711, EC 1.4.3.5). Catalysed by pyridoxamine 5'-phosphate oxidase: RLEG3_13375.
* Pyridoxine => Pyridoxine phosphate. ATP + Pyridoxine <=> ADP + Pyridoxine phosphate (R01909, EC 2.7.1.35). Catalysed by pyridoxine kinase: RLEG3_32150.
* Pyridoxamine phosphate => Pyridoxal phosphate. Pyridoxamine phosphate + H2O + Oxygen <=> Pyridoxal phosphate + Ammonia + Hydrogen peroxide (R00277, EC 1.4.3.5). Catalysed by pyridoxamine 5'-phosphate oxidase: RLEG3_13375.
* Pyridoxamine <=> Pyridoxal. Pyridoxamine + H2O + Oxygen <=> Pyridoxal + Ammonia + Hydrogen peroxide (R01710, EC 1.4.3.5). Catalysed by pyridoxamine 5'-phosphate oxidase: RLEG3_13375.
* Pyridoxamine => Pyridoxamine phosphate. ATP + Pyridoxamine <=> ADP + Pyridoxamine phosphate (R02493, EC 2.7.1.35). Catalysed by pyridoxine kinase: RLEG3_32150.

## Compounds on the reference map, across all species
Pyridoxal phosphate; L-Glutamine; D-Ribose 5-phosphate; D-Glyceraldehyde 3-phosphate; Succinate semialdehyde; Pyridoxal; Glycolaldehyde; D-Erythrose 4-phosphate; Pyridoxine; Pyridoxamine; Pyridoxine phosphate; Pyridoxamine phosphate; 4-Pyridoxate; 4-Pyridoxolactone; 2-(Acetamidomethylene)succinate; 3-Hydroxy-2-methylpyridine-5-carboxylate; 4-Phospho-D-erythronate; 2-(Hydroxymethyl)-4-oxobutanoate; 3-Hydroxy-2-methylpyridine-4,5-dicarboxylate; 2-(Hydroxymethyl)-3-(acetamidomethylene)succinate; 3-Hydroxy-4-hydroxymethyl-2-methylpyridine-5-carboxylate; 2-Methyl-3-hydroxy-5-formylpyridine-4-carboxylate; Isopyridoxal; 5-Pyridoxolactone; 2-Oxo-3-hydroxy-4-phosphobutanoate; O-Phospho-4-hydroxy-L-threonine; 4-Hydroxy-L-threonine; 2-Amino-3-oxo-4-phosphonooxybutyrate; 3-Amino-2-oxopropyl phosphate

## Related pathways
* Glycolysis / Gluconeogenesis; Pentose phosphate pathway; Glyoxylate and dicarboxylate metabolism; Butanoate metabolism; Thiamine metabolism
